A KEGG organism pathway
Organism: Burkholderia aenigmatica (Prokaryotes > Bacteria > Betaproteobacteria > Burkholderia) (part 2 of 11)
Projected from a reference pathway through KEGG orthologs, so not all of it need apply to this organism.

## Reaction sequence 6
3. 6-Phospho-D-gluconate <=> D-Ribulose 5-phosphate. 6-Phospho-D-gluconate + NADP+ <=> D-Ribulose 5-phosphate + CO2 + NADPH + H+ (R01528, EC 1.1.1.44). Catalysed by 6-phosphogluconate dehydrogenase: gndA (L3V59_34490). Alternatively: 6-Phospho-D-gluconate + NAD+ <=> D-Ribulose 5-phosphate + CO2 + NADH + H+ (R10221, EC 1.1.1.343). Catalysed by 6-phosphogluconate dehydrogenase: gndA.
4. D-Ribulose 5-phosphate <=> D-Xylulose 5-phosphate (R01529, EC 5.1.3.1). Catalysed by ribulose-phosphate 3-epimerase: rpe (L3V59_02470).
5. From the product of step 3: D-Ribulose 5-phosphate <=> D-Ribose 5-phosphate. D-Ribose 5-phosphate <=> D-Ribulose 5-phosphate (R01056, EC 5.3.1.6). Catalysed by ribose 5-phosphate isomerase A: rpiA (L3V59_08455).
6. D-Ribose 5-phosphate + D-Xylulose 5-phosphate <=> Sedoheptulose 7-phosphate + D-Glyceraldehyde 3-phosphate. Sedoheptulose 7-phosphate + D-Glyceraldehyde 3-phosphate <=> D-Ribose 5-phosphate + D-Xylulose 5-phosphate (R01641, EC 2.2.1.1). Catalysed by transketolase: tkt (L3V59_03010).
7. Sedoheptulose 7-phosphate + D-Glyceraldehyde 3-phosphate <=> D-Erythrose 4-phosphate + D-Fructose 6-phosphate (R08575, EC 2.2.1.2). Catalysed by transaldolase: tal (L3V59_13660).
8. D-Erythrose 4-phosphate + D-Xylulose 5-phosphate <=> D-Fructose 6-phosphate + D-Glyceraldehyde 3-phosphate. D-Fructose 6-phosphate + D-Glyceraldehyde 3-phosphate <=> D-Erythrose 4-phosphate + D-Xylulose 5-phosphate (R01067, EC 2.2.1.1). Catalysed by transketolase: tkt.
9. D-Fructose 6-phosphate <=> alpha-D-Glucose 6-phosphate. alpha-D-Glucose 6-phosphate <=> D-Fructose 6-phosphate (R13199, EC 5.3.1.9). Catalysed by glucose-6-phosphate isomerase: pgi (L3V59_10940).
10. alpha-D-Glucose 6-phosphate <=> beta-D-Glucose 6-phosphate (R02739, EC 5.3.1.9). Catalysed by glucose-6-phosphate isomerase: pgi.

## Reaction sequence 7
1. Pyruvate <=> (S)-2-Acetolactate. (S)-2-Acetolactate + CO2 <=> 2 Pyruvate (R00226, EC 2.2.1.6). Catalysed by acetolactate synthase I/II/III large subunit: L3V59_00730, L3V59_13265, L3V59_18880, L3V59_23490, L3V59_33875; acetolactate synthase I/III small subunit: ilvN (L3V59_13260).
2. (S)-2-Acetolactate <=> 3-Hydroxy-3-methyl-2-oxobutanoic acid (R05071, EC 1.1.1.86). Catalysed by ketol-acid reductoisomerase: ilvC (L3V59_13255).
3. 3-Hydroxy-3-methyl-2-oxobutanoic acid => (R)-2,3-Dihydroxy-3-methylbutanoate. (R)-2,3-Dihydroxy-3-methylbutanoate + NADP+ <=> 3-Hydroxy-3-methyl-2-oxobutanoic acid + NADPH + H+ (R04440, EC 1.1.1.86). Catalysed by ketol-acid reductoisomerase: ilvC.
- Alternative to steps 2-3: (S)-2-Acetolactate => (R)-2,3-Dihydroxy-3-methylbutanoate. (R)-2,3-Dihydroxy-3-methylbutanoate + NADP+ <=> (S)-2-Acetolactate + NADPH + H+ (R04439, EC 1.1.1.86). Catalysed by ketol-acid reductoisomerase: ilvC.
4. (R)-2,3-Dihydroxy-3-methylbutanoate <=> 3-Methyl-2-oxobutanoic acid. (R)-2,3-Dihydroxy-3-methylbutanoate <=> 3-Methyl-2-oxobutanoic acid + H2O (R04441, EC 4.2.1.9). Catalysed by dihydroxy-acid dehydratase: ilvD (L3V59_14255), ilvD (L3V59_19310).
5. 3-Methyl-2-oxobutanoic acid <=> L-Valine. L-Valine + 2-Oxoglutarate <=> 3-Methyl-2-oxobutanoic acid + L-Glutamate (R01214, EC 2.6.1.42). Catalysed by branched-chain amino acid aminotransferase: L3V59_15110.
6. New starting compound: 2-Oxobutanoate <=> (S)-2-Aceto-2-hydroxybutanoate. Pyruvate + 2-Oxobutanoate <=> (S)-2-Aceto-2-hydroxybutanoate + CO2 (R08648, EC 2.2.1.6). Catalysed by acetolactate synthase I/II/III large subunit: L3V59_00730, L3V59_13265, L3V59_18880, L3V59_23490, L3V59_33875; acetolactate synthase I/III small subunit: ilvN.
7. (S)-2-Aceto-2-hydroxybutanoate <=> (R)-3-Hydroxy-3-methyl-2-oxopentanoate (R05069, EC 1.1.1.86). Catalysed by ketol-acid reductoisomerase: ilvC.
8. (R)-3-Hydroxy-3-methyl-2-oxopentanoate => (R)-2,3-Dihydroxy-3-methylpentanoate. (R)-2,3-Dihydroxy-3-methylpentanoate + NADP+ <=> (R)-3-Hydroxy-3-methyl-2-oxopentanoate + NADPH + H+ (R05068, EC 1.1.1.86). Catalysed by ketol-acid reductoisomerase: ilvC.
9. (R)-2,3-Dihydroxy-3-methylpentanoate <=> (S)-3-Methyl-2-oxopentanoic acid. (R)-2,3-Dihydroxy-3-methylpentanoate <=> (S)-3-Methyl-2-oxopentanoic acid + H2O (R05070, EC 4.2.1.9). Catalysed by dihydroxy-acid dehydratase: ilvD.
10. (S)-3-Methyl-2-oxopentanoic acid <=> L-Isoleucine. L-Isoleucine + 2-Oxoglutarate <=> (S)-3-Methyl-2-oxopentanoic acid + L-Glutamate (R02199, EC 2.6.1.42). Catalysed by branched-chain amino acid aminotransferase: L3V59_15110.

## Reaction sequence 8
1. L-Glutamate <=> L-Glutamyl-tRNA(Glu). tRNA(Glu) + L-Glutamate + ATP <=> L-Glutamyl-tRNA(Glu) + Diphosphate + AMP (R05578, EC 6.1.1.17). Catalysed by glutamyl-tRNA synthetase: gltX (L3V59_11750).
2. L-Glutamyl-tRNA(Glu) <=> (S)-4-Amino-5-oxopentanoate. L-Glutamyl-tRNA(Glu) + NADPH + H+ <=> (S)-4-Amino-5-oxopentanoate + tRNA(Glu) + NADP+ (R04109, EC 1.2.1.70). Catalysed by glutamyl-tRNA reductase: hemA (L3V59_02270).
3. (S)-4-Amino-5-oxopentanoate <=> 5-Aminolevulinate. 5-Aminolevulinate <=> (S)-4-Amino-5-oxopentanoate (R02272, EC 5.4.3.8). Catalysed by glutamate-1-semialdehyde 2,1-aminomutase: hemL (L3V59_04700), L3V59_29055, L3V59_37435.
4. 5-Aminolevulinate <=> Porphobilinogen. 2 5-Aminolevulinate <=> Porphobilinogen + 2 H2O (R00036, EC 4.2.1.24). Catalysed by porphobilinogen synthase: hemB (L3V59_01595).
5. Porphobilinogen <=> Hydroxymethylbilane. 4 Porphobilinogen + H2O <=> Hydroxymethylbilane + 4 Ammonia (R00084, EC 2.5.1.61). Catalysed by hydroxymethylbilane synthase: hemC (L3V59_14060).
6. Hydroxymethylbilane <=> Uroporphyrinogen III. Hydroxymethylbilane <=> Uroporphyrinogen III + H2O (R03165, EC 4.2.1.75). Catalysed by uroporphyrinogen III methyltransferase / synthase: hemDX (L3V59_14055).
7. Uroporphyrinogen III <=> Coproporphyrinogen III. Uroporphyrinogen III <=> Coproporphyrinogen III + 4 CO2 (R03197, EC 4.1.1.37). Catalysed by uroporphyrinogen decarboxylase: hemE (L3V59_00595).
8. Coproporphyrinogen III <=> Protoporphyrinogen IX. Coproporphyrinogen III + Oxygen <=> Protoporphyrinogen IX + 2 CO2 + 2 H2O (R03220, EC 1.3.3.3). Catalysed by coproporphyrinogen III oxidase: hemF (L3V59_13420). Alternatively: Coproporphyrinogen III + 2 S-Adenosyl-L-methionine <=> Protoporphyrinogen IX + 2 CO2 + 2 L-Methionine + 2 5'-Deoxyadenosine (R06895, EC 1.3.98.3). Catalysed by oxygen-independent coproporphyrinogen III oxidase: hemN (L3V59_04470).
9. Protoporphyrinogen IX <=> Protoporphyrin. Protoporphyrinogen IX + 3 Acceptor <=> Protoporphyrin + 3 Reduced acceptor (R12605, EC 1.3.99.-). Catalysed by protoporphyrinogen IX oxidase: L3V59_03120, L3V59_28030.
10. Protoporphyrin <=> Heme. Protoporphyrin + Fe2+ <=> Heme + 2 H+ (R00310, EC 4.98.1.1). Catalysed by protoporphyrin/coproporphyrin ferrochelatase: hemH (L3V59_03595).

## Reaction sequence 9
1. L-Aspartate <=> 4-Phospho-L-aspartate. ATP + L-Aspartate <=> ADP + 4-Phospho-L-aspartate (R00480, EC 2.7.2.4). Catalysed by aspartate kinase: L3V59_11880.
2. 4-Phospho-L-aspartate <=> L-Aspartate 4-semialdehyde. L-Aspartate 4-semialdehyde + Orthophosphate + NADP+ <=> 4-Phospho-L-aspartate + NADPH + H+ (R02291, EC 1.2.1.11). Catalysed by aspartate-semialdehyde dehydrogenase: asd (L3V59_09615), asd (L3V59_34750).
3. L-Aspartate 4-semialdehyde <=> (2S,4S)-4-Hydroxy-2,3,4,5-tetrahydrodipicolinate. L-Aspartate 4-semialdehyde + Pyruvate <=> (2S,4S)-4-Hydroxy-2,3,4,5-tetrahydrodipicolinate + H2O (R10147, EC 4.3.3.7). Catalysed by 4-hydroxy-tetrahydrodipicolinate synthase: dapA (L3V59_12015), dapA (L3V59_16880), L3V59_22060, L3V59_28975.
4. (2S,4S)-4-Hydroxy-2,3,4,5-tetrahydrodipicolinate <=> 2,3,4,5-Tetrahydrodipicolinate. 2,3,4,5-Tetrahydrodipicolinate + NAD+ + H2O <=> (2S,4S)-4-Hydroxy-2,3,4,5-tetrahydrodipicolinate + NADH + H+ (R04198, EC 1.17.1.8). Catalysed by 4-hydroxy-tetrahydrodipicolinate reductase: dapB (L3V59_03085). Alternatively: 2,3,4,5-Tetrahydrodipicolinate + NADP+ + H2O <=> (2S,4S)-4-Hydroxy-2,3,4,5-tetrahydrodipicolinate + NADPH + H+ (R04199, EC 1.17.1.8). Catalysed by 4-hydroxy-tetrahydrodipicolinate reductase: dapB.
5. 2,3,4,5-Tetrahydrodipicolinate <=> N-Succinyl-2-L-amino-6-oxoheptanedioate. Succinyl-CoA + 2,3,4,5-Tetrahydrodipicolinate + H2O <=> CoA + N-Succinyl-2-L-amino-6-oxoheptanedioate (R04365, EC 2.3.1.117). Catalysed by 2,3,4,5-tetrahydropyridine-2,6-dicarboxylate N-succinyltransferase: dapD (L3V59_11585).
6. N-Succinyl-2-L-amino-6-oxoheptanedioate <=> N-Succinyl-LL-2,6-diaminoheptanedioate. N-Succinyl-LL-2,6-diaminoheptanedioate + 2-Oxoglutarate <=> N-Succinyl-2-L-amino-6-oxoheptanedioate + L-Glutamate (R04475, EC 2.6.1.17). Catalysed by acetylornithine/N-succinyldiaminopimelate aminotransferase: L3V59_14410; N-succinyldiaminopimelate aminotransferase: dapC (L3V59_11580).
7. N-Succinyl-LL-2,6-diaminoheptanedioate <=> LL-2,6-Diaminoheptanedioate. N-Succinyl-LL-2,6-diaminoheptanedioate + H2O <=> Succinate + LL-2,6-Diaminoheptanedioate (R02734, EC 3.5.1.18). Catalysed by succinyl-diaminopimelate desuccinylase: dapE (L3V59_11595).
8. LL-2,6-Diaminoheptanedioate <=> meso-2,6-Diaminoheptanedioate (R02735, EC 5.1.1.7). Catalysed by diaminopimelate epimerase: dapF (L3V59_17545), dapF (L3V59_28755).
9. meso-2,6-Diaminoheptanedioate <=> L-Lysine. meso-2,6-Diaminoheptanedioate <=> L-Lysine + CO2 (R00451, EC 4.1.1.20). Catalysed by diaminopimelate decarboxylase: lysA (L3V59_24730).

## Reaction sequence 10
1. Cob(II)yrinate a,c diamide <=> Adenosyl cobyrinate a,c diamide. 2 ATP + 2 Cob(II)yrinate a,c diamide + [Reduced NADPH---hemoprotein reductase] <=> 2 Triphosphate + 2 Adenosyl cobyrinate a,c diamide + [Oxidized NADPH---hemoprotein reductase] (R12184, EC 2.5.1.17). Catalysed by cob(I)alamin adenosyltransferase: L3V59_03540; cob(I)alamin adenosyltransferase: cobO (L3V59_09015).
2. Adenosyl cobyrinate a,c diamide <=> Adenosyl cobyrinate hexaamide. Adenosyl cobyrinate a,c diamide + 4 L-Glutamine + 4 ATP + 4 H2O <=> Adenosyl cobyrinate hexaamide + 4 L-Glutamate + 4 Orthophosphate + 4 ADP (R05225, EC 6.3.5.10). Catalysed by adenosylcobyric acid synthase: L3V59_14170.
3. Adenosyl cobyrinate hexaamide <=> Adenosyl cobinamide. ATP + Adenosyl cobyrinate hexaamide + (R)-1-Aminopropan-2-ol <=> ADP + Orthophosphate + Adenosyl cobinamide (R07302, EC 6.3.1.10). Catalysed by cobalamin biosynthesis protein CobC: cobD (L3V59_14185); adenosylcobinamide-phosphate synthase: L3V59_05340, cbiB (L3V59_14180).
4. Adenosyl cobinamide <=> Adenosyl cobinamide phosphate. Adenosyl cobinamide + ATP <=> Adenosyl cobinamide phosphate + ADP (R05221, EC 2.7.1.156). Catalysed by adenosylcobinamide kinase / adenosylcobinamide-phosphate guanylyltransferase: cobU (L3V59_14175). Alternatively: Adenosyl cobinamide + GTP <=> Adenosyl cobinamide phosphate + GDP (R06558, EC 2.7.1.156). Catalysed by adenosylcobinamide kinase / adenosylcobinamide-phosphate guanylyltransferase: cobU.
- Alternative to steps 3-4: Adenosyl cobyrinate hexaamide <=> Adenosyl cobinamide phosphate. Adenosyl cobyrinate hexaamide + D-1-Aminopropan-2-ol O-phosphate + ATP <=> Adenosyl cobinamide phosphate + ADP + Orthophosphate (R06529, EC 6.3.1.10). Catalysed by cobalamin biosynthesis protein CobC: cobD; adenosylcobinamide-phosphate synthase: L3V59_05340, cbiB.
5. Adenosyl cobinamide phosphate <=> Adenosine-GDP-cobinamide. Adenosyl cobinamide phosphate + GTP <=> Adenosine-GDP-cobinamide + Diphosphate (R05222, EC 2.7.7.62). Catalysed by adenosylcobinamide kinase / adenosylcobinamide-phosphate guanylyltransferase: cobU.
6. New starting compound: Dimethylbenzimidazole <=> N1-(5-Phospho-alpha-D-ribosyl)-5,6-dimethylbenzimidazole. Nicotinate D-ribonucleotide + Dimethylbenzimidazole <=> Nicotinate + N1-(5-Phospho-alpha-D-ribosyl)-5,6-dimethylbenzimidazole + H+ (R04148, EC 2.4.2.21). Catalysed by nicotinate-nucleotide--dimethylbenzimidazole phosphoribosyltransferase: cobT (L3V59_14205).
7. N1-(5-Phospho-alpha-D-ribosyl)-5,6-dimethylbenzimidazole <=> alpha-Ribazole. N1-(5-Phospho-alpha-D-ribosyl)-5,6-dimethylbenzimidazole + H2O <=> alpha-Ribazole + Orthophosphate (R04594, EC 3.1.3.73). Catalysed by alpha-ribazole phosphatase: cobC (L3V59_14195).
8. Adenosine-GDP-cobinamide + alpha-Ribazole <=> Cobamide coenzyme. Cobamide coenzyme + GMP <=> Adenosine-GDP-cobinamide + alpha-Ribazole (R05223, EC 2.7.8.26). Catalysed by adenosylcobinamide-GDP ribazoletransferase: L3V59_14200.

## Reaction sequence 11
1. Oxaloacetate + Propanoyl-CoA <=> 2-Methylcitrate. 2-Methylcitrate + CoA <=> Propanoyl-CoA + Oxaloacetate + H2O (R00931, EC 2.3.3.5). Catalysed by 2-methylcitrate synthase: prpC.
2. 2-Methylcitrate <=> 2-Methyl-trans-aconitate. 2-Methylcitrate <=> 2-Methyl-trans-aconitate + H2O (R11263, EC 4.2.1.117). Catalysed by 2-methylcitrate dehydratase (2-methyl-trans-aconitate forming): acnD (L3V59_28515).
3. 2-Methyl-trans-aconitate <=> (Z)-But-2-ene-1,2,3-tricarboxylate (R11264, EC 5.3.3.-). Catalysed by 2-methylaconitate isomerase: prpF (L3V59_28510).
- Alternative to steps 2-3: 2-Methylcitrate <=> (Z)-But-2-ene-1,2,3-tricarboxylate. 2-Methylcitrate <=> (Z)-But-2-ene-1,2,3-tricarboxylate + H2O (R04424, EC 4.2.1.79). Catalysed by 2-methylcitrate dehydratase: L3V59_20295, L3V59_34610.
4. (Z)-But-2-ene-1,2,3-tricarboxylate <=> (2S,3R)-3-Hydroxybutane-1,2,3-tricarboxylate. (2S,3R)-3-Hydroxybutane-1,2,3-tricarboxylate <=> (Z)-But-2-ene-1,2,3-tricarboxylate + H2O (R04425, EC 4.2.1.99). Catalysed by aconitate hydratase 2 / 2-methylisocitrate dehydratase: acnB; aconitate hydratase A / 2-methylisocitrate dehydratase: acnA.
5. (2S,3R)-3-Hydroxybutane-1,2,3-tricarboxylate <=> Succinate. (2S,3R)-3-Hydroxybutane-1,2,3-tricarboxylate <=> Pyruvate + Succinate (R00409, EC 4.1.3.30). Catalysed by isocitrate/methylisocitrate lyase: aceA (L3V59_11675), L3V59_25995; methylisocitrate lyase: prpB (L3V59_28525).
6. Succinate <=> Fumarate. Reaction R02164 (sdhA, L3V59_34650, L3V59_43945, sdhC, sdhD), as in step 8 of reaction sequence 4.
7. Fumarate <=> (S)-Malate. Reaction R01082 (L3V59_12620, fumC), as in step 9 of reaction sequence 4.
8. (S)-Malate <=> Oxaloacetate. Reaction R00342 (L3V59_34625), as in step 10 of reaction sequence 4. Alternatively: Reaction R00361 (mqo), as in step 10 of reaction sequence 4.

## Reaction sequence 12
1. GTP <=> 2,5-Diamino-6-(5-phospho-D-ribosylamino)pyrimidin-4(3H)-one. GTP + 4 H2O <=> Formate + 2,5-Diamino-6-(5-phospho-D-ribosylamino)pyrimidin-4(3H)-one + 2 Orthophosphate (R00425, EC 3.5.4.25). Catalysed by GTP cyclohydrolase II: ribA (L3V59_23820); 3,4-dihydroxy 2-butanone 4-phosphate synthase / GTP cyclohydrolase II: ribB (L3V59_04660), ribB (L3V59_20800).
2. 2,5-Diamino-6-(5-phospho-D-ribosylamino)pyrimidin-4(3H)-one <=> 5-Amino-6-(5'-phosphoribosylamino)uracil. 2,5-Diamino-6-(5-phospho-D-ribosylamino)pyrimidin-4(3H)-one + H2O <=> 5-Amino-6-(5'-phosphoribosylamino)uracil + Ammonia (R03459, EC 3.5.4.26). Catalysed by diaminohydroxyphosphoribosylaminopyrimidine deaminase / 5-amino-6-(5-phosphoribosylamino)uracil reductase: ribD (L3V59_04695).
3. 5-Amino-6-(5'-phosphoribosylamino)uracil <=> 5-Amino-6-(5'-phospho-D-ribitylamino)uracil. 5-Amino-6-(5'-phospho-D-ribitylamino)uracil + NADP+ <=> 5-Amino-6-(5'-phosphoribosylamino)uracil + NADPH + H+ (R03458, EC 1.1.1.193). Catalysed by diaminohydroxyphosphoribosylaminopyrimidine deaminase / 5-amino-6-(5-phosphoribosylamino)uracil reductase: ribD.
4. 5-Amino-6-(5'-phospho-D-ribitylamino)uracil <=> 5-Amino-6-(1-D-ribitylamino)uracil. 5-Amino-6-(5'-phospho-D-ribitylamino)uracil + H2O <=> 5-Amino-6-(1-D-ribitylamino)uracil + Orthophosphate (R07280, EC 3.1.3.104). Catalysed by FMN hydrolase / 5-amino-6-(5-phospho-D-ribitylamino)uracil phosphatase: L3V59_32650.
5. New starting compound: D-Ribulose 5-phosphate <=> L-3,4-Dihydroxybutan-2-one 4-phosphate. D-Ribulose 5-phosphate <=> L-3,4-Dihydroxybutan-2-one 4-phosphate + Formate (R07281, EC 4.1.99.12). Catalysed by 3,4-dihydroxy 2-butanone 4-phosphate synthase: ribB (L3V59_15460); 3,4-dihydroxy 2-butanone 4-phosphate synthase / GTP cyclohydrolase II: ribB.
6. 5-Amino-6-(1-D-ribitylamino)uracil + L-3,4-Dihydroxybutan-2-one 4-phosphate <=> 6,7-Dimethyl-8-(D-ribityl)lumazine. 5-Amino-6-(1-D-ribitylamino)uracil + L-3,4-Dihydroxybutan-2-one 4-phosphate <=> 6,7-Dimethyl-8-(D-ribityl)lumazine + 2 H2O + Orthophosphate (R04457, EC 2.5.1.78). Catalysed by 6,7-dimethyl-8-ribityllumazine synthase: ribH (L3V59_04655).
7. 6,7-Dimethyl-8-(D-ribityl)lumazine <=> Riboflavin. 2 6,7-Dimethyl-8-(D-ribityl)lumazine <=> Riboflavin + 5-Amino-6-(1-D-ribitylamino)uracil (R00066, EC 2.5.1.9). Catalysed by riboflavin synthase: L3V59_04690, L3V59_33935.
8. Riboflavin <=> FMN. ATP + Riboflavin <=> ADP + FMN (R00549, EC 2.7.1.26). Catalysed by riboflavin kinase / FMN adenylyltransferase: L3V59_14510, L3V59_36060.
9. FMN <=> FAD. ATP + FMN <=> Diphosphate + FAD (R00161, EC 2.7.7.2). Catalysed by riboflavin kinase / FMN adenylyltransferase: L3V59_14510, L3V59_36060.

## Reaction sequence 13 (genes listed for only part of it)
1. 5-Phospho-alpha-D-ribose 1-diphosphate <=> 1-(5-Phospho-D-ribosyl)-ATP. 1-(5-Phospho-D-ribosyl)-ATP + Diphosphate <=> ATP + 5-Phospho-alpha-D-ribose 1-diphosphate (R01071, EC 2.4.2.17). Catalysed by ATP phosphoribosyltransferase: hisG (L3V59_01815); ATP phosphoribosyltransferase regulatory subunit: L3V59_10240.
2. 1-(5-Phospho-D-ribosyl)-ATP <=> Phosphoribosyl-AMP. 1-(5-Phospho-D-ribosyl)-ATP + H2O <=> Phosphoribosyl-AMP + Diphosphate (R04035, EC 3.6.1.31). Catalysed by phosphoribosyl-ATP pyrophosphohydrolase: L3V59_01860.
3. Phosphoribosyl-AMP <=> 5-(5-Phospho-D-ribosylaminoformimino)-1-(5-phosphoribosyl)-imidazole-4-carboxamide. Phosphoribosyl-AMP + H2O <=> 5-(5-Phospho-D-ribosylaminoformimino)-1-(5-phosphoribosyl)-imidazole-4-carboxamide (R04037, EC 3.5.4.19). Catalysed by phosphoribosyl-AMP cyclohydrolase: hisI (L3V59_01855).
4. 5-(5-Phospho-D-ribosylaminoformimino)-1-(5-phosphoribosyl)-imidazole-4-carboxamide <=> N-(5'-Phospho-D-1'-ribulosylformimino)-5-amino-1-(5''-phospho-D-ribosyl)-4-imidazolecarboxamide (R04640, EC 5.3.1.16). Catalysed by phosphoribosylformimino-5-aminoimidazole carboxamide ribotide isomerase: hisA (L3V59_01845).
5. N-(5'-Phospho-D-1'-ribulosylformimino)-5-amino-1-(5''-phospho-D-ribosyl)-4-imidazolecarboxamide <=> D-erythro-1-(Imidazol-4-yl)glycerol 3-phosphate. N-(5'-Phospho-D-1'-ribulosylformimino)-5-amino-1-(5''-phospho-D-ribosyl)-4-imidazolecarboxamide + L-Glutamine <=> D-erythro-1-(Imidazol-4-yl)glycerol 3-phosphate + 1-(5'-Phosphoribosyl)-5-amino-4-imidazolecarboxamide + L-Glutamate (R04558, EC 4.3.2.10). Catalysed by imidazole glycerol-phosphate synthase subunit HisF: hisF (L3V59_01850); imidazole glycerol-phosphate synthase subunit HisH: hisH (L3V59_01840).
6. D-erythro-1-(Imidazol-4-yl)glycerol 3-phosphate <=> 3-(Imidazol-4-yl)-2-oxopropyl phosphate. D-erythro-1-(Imidazol-4-yl)glycerol 3-phosphate <=> 3-(Imidazol-4-yl)-2-oxopropyl phosphate + H2O (R03457, EC 4.2.1.19). Catalysed by imidazoleglycerol-phosphate dehydratase: hisB (L3V59_01830).
7. 3-(Imidazol-4-yl)-2-oxopropyl phosphate <=> L-Histidinol phosphate. L-Histidinol phosphate + 2-Oxoglutarate <=> 3-(Imidazol-4-yl)-2-oxopropyl phosphate + L-Glutamate (R03243, EC 2.6.1.9). Catalysed by histidinol-phosphate aminotransferase: hisC (L3V59_01825), hisC (L3V59_16135), L3V59_40645.
8. L-Histidinol phosphate <=> L-Histidinol. Reaction R03013. No gene is listed for this step.
9. L-Histidinol <=> L-Histidinal. L-Histidinol + NAD+ <=> L-Histidinal + NADH + H+ (R03012, EC 1.1.1.23). Catalysed by histidinol dehydrogenase: hisD (L3V59_01820).
10. L-Histidinal <=> L-Histidine. L-Histidinal + H2O + NAD+ <=> L-Histidine + NADH + H+ (R01163, EC 1.1.1.23). Catalysed by histidinol dehydrogenase: hisD.

## Reaction sequence 14
1. L-Leucine <=> 4-Methyl-2-oxopentanoate. L-Leucine + 2-Oxoglutarate <=> 4-Methyl-2-oxopentanoate + L-Glutamate (R01090, EC 2.6.1.42). Catalysed by branched-chain amino acid aminotransferase: L3V59_15110.
2. 4-Methyl-2-oxopentanoate + Enzyme N6-(lipoyl)lysine => [Dihydrolipoyllysine-residue (2-methylpropanoyl)transferase] S-(3-methylbutanoyl)dihydrolipoyllysine. 4-Methyl-2-oxopentanoate + Thiamin diphosphate <=> 3-Methyl-1-hydroxybutyl-ThPP + CO2 (R07601, EC 1.2.4.4). Catalysed by 2-oxoisovalerate dehydrogenase E1 component subunit alpha: L3V59_06665; 2-oxoisovalerate dehydrogenase E1 component subunit beta: L3V59_06670. Then: 3-Methyl-1-hydroxybutyl-ThPP + Enzyme N6-(lipoyl)lysine <=> [Dihydrolipoyllysine-residue (2-methylpropanoyl)transferase] S-(3-methylbutanoyl)dihydrolipoyllysine + Thiamin diphosphate (R07602, EC 1.2.4.4). Catalysed by 2-oxoisovalerate dehydrogenase E1 component subunit alpha: L3V59_06665; 2-oxoisovalerate dehydrogenase E1 component subunit beta: L3V59_06670.
3. [Dihydrolipoyllysine-residue (2-methylpropanoyl)transferase] S-(3-methylbutanoyl)dihydrolipoyllysine <=> 3-Methylbutanoyl-CoA + Enzyme N6-(dihydrolipoyl)lysine. 3-Methylbutanoyl-CoA + Enzyme N6-(dihydrolipoyl)lysine <=> CoA + [Dihydrolipoyllysine-residue (2-methylpropanoyl)transferase] S-(3-methylbutanoyl)dihydrolipoyllysine (R04097, EC 2.3.1.168). Catalysed by 2-oxoisovalerate dehydrogenase E2 component (dihydrolipoyl transacylase): L3V59_06675.
4. Enzyme N6-(dihydrolipoyl)lysine <=> Enzyme N6-(lipoyl)lysine. Reaction R07618 (lpdA), as in step 6 of reaction sequence 4.
5. From the product of step 3: 3-Methylbutanoyl-CoA <=> 3-Methylcrotonyl-CoA. 3-Methylbutanoyl-CoA + FAD <=> 3-Methylcrotonyl-CoA + FADH2 (R04095, EC 1.3.8.4, 1.3.8.7). Catalysed by acyl-CoA dehydrogenase: L3V59_09090, L3V59_18835, L3V59_19815, L3V59_30085, L3V59_37665, L3V59_38290, L3V59_39005; isovaleryl-CoA dehydrogenase: L3V59_26985.
6. 3-Methylcrotonyl-CoA <=> 3-Methylglutaconyl-CoA. ATP + 3-Methylcrotonyl-CoA + HCO3- <=> ADP + Orthophosphate + 3-Methylglutaconyl-CoA (R04138, EC 6.4.1.4). Catalysed by 3-methylcrotonyl-CoA carboxylase alpha subunit: L3V59_26970; 3-methylcrotonyl-CoA carboxylase beta subunit: L3V59_26980.
7. 3-Methylglutaconyl-CoA <=> (S)-3-Hydroxy-3-methylglutaryl-CoA. (S)-3-Hydroxy-3-methylglutaryl-CoA <=> 3-Methylglutaconyl-CoA + H2O (R02085, EC 4.2.1.18). Catalysed by methylglutaconyl-CoA hydratase: L3V59_22425, L3V59_26975.
8. (S)-3-Hydroxy-3-methylglutaryl-CoA <=> Acetoacetate. (S)-3-Hydroxy-3-methylglutaryl-CoA <=> Acetyl-CoA + Acetoacetate (R01360, EC 4.1.3.4). Catalysed by hydroxymethylglutaryl-CoA lyase: L3V59_09310, L3V59_16935, L3V59_35705.

## Reaction sequence 15
1. Oxaloacetate <=> Phosphoenolpyruvate. GTP + Oxaloacetate <=> GDP + Phosphoenolpyruvate + CO2 (R00431, EC 4.1.1.32). Catalysed by phosphoenolpyruvate carboxykinase (GTP): L3V59_21520. Alternatively: ITP + Oxaloacetate <=> IDP + Phosphoenolpyruvate + CO2 (R00726, EC 4.1.1.32). Catalysed by phosphoenolpyruvate carboxykinase (GTP): L3V59_21520.
2. Phosphoenolpyruvate <=> 2-Phospho-D-glycerate. 2-Phospho-D-glycerate <=> Phosphoenolpyruvate + H2O (R00658, EC 4.2.1.11). Catalysed by enolase 1/2/3: eno (L3V59_12075).
3. 2-Phospho-D-glycerate <=> 3-Phospho-D-glycerate (R01518, EC 5.4.2.11). Catalysed by 2,3-bisphosphoglycerate-dependent phosphoglycerate mutase: gpmA (L3V59_16400); 2,3-bisphosphoglycerate-dependent phosphoglycerate mutase: L3V59_03265.
4. 3-Phospho-D-glycerate <=> 3-Phospho-D-glyceroyl phosphate. ATP + 3-Phospho-D-glycerate <=> ADP + 3-Phospho-D-glyceroyl phosphate (R01512, EC 2.7.2.3). Catalysed by phosphoglycerate kinase: L3V59_15095.
5. 3-Phospho-D-glyceroyl phosphate <=> D-Glyceraldehyde 3-phosphate. D-Glyceraldehyde 3-phosphate + Orthophosphate + NAD+ <=> 3-Phospho-D-glyceroyl phosphate + NADH + H+ (R01061, EC 1.2.1.12). Catalysed by glyceraldehyde 3-phosphate dehydrogenase (phosphorylating): gap (L3V59_03015).
6. D-Glyceraldehyde 3-phosphate <=> Glycerone phosphate (R01015, EC 5.3.1.1). Catalysed by triosephosphate isomerase (TIM): tpiA (L3V59_13200).
7. Glycerone phosphate + D-Glyceraldehyde 3-phosphate <=> D-Fructose 1,6-bisphosphate. D-Fructose 1,6-bisphosphate <=> Glycerone phosphate + D-Glyceraldehyde 3-phosphate (R01068, EC 4.1.2.13). Catalysed by fructose-bisphosphate aldolase, class I: L3V59_26225; fructose-bisphosphate aldolase, class II: fba (L3V59_15085).
8. D-Fructose 1,6-bisphosphate <=> D-Fructose 6-phosphate. D-Fructose 1,6-bisphosphate + H2O <=> D-Fructose 6-phosphate + Orthophosphate (R00762, EC 3.1.3.11). Catalysed by fructose-1,6-bisphosphatase I: L3V59_05025.

## Reaction sequence 16
1. Chorismate <=> 4-Hydroxybenzoate. 4-Hydroxybenzoate + Pyruvate <=> Chorismate (R01302, EC 4.1.3.40). Catalysed by chorismate lyase: L3V59_13730; chorismate lyase / 3-hydroxybenzoate synthase: L3V59_15805.
2. 4-Hydroxybenzoate + all-trans-Polyprenyl diphosphate <=> 4-Hydroxy-3-polyprenylbenzoate. all-trans-Polyprenyl diphosphate + 4-Hydroxybenzoate <=> 4-Hydroxy-3-polyprenylbenzoate + Diphosphate (R05000, EC 2.5.1.39). Catalysed by 4-hydroxybenzoate polyprenyltransferase: ubiA (L3V59_03505).
3. 4-Hydroxy-3-polyprenylbenzoate <=> 2-Polyprenylphenol. 2-Polyprenylphenol + CO2 <=> 4-Hydroxy-3-polyprenylbenzoate (R04985, EC 4.1.1.98). Catalysed by 4-hydroxy-3-polyprenylbenzoate decarboxylase: L3V59_04630; flavin prenyltransferase: L3V59_02250.
4. 2-Polyprenylphenol <=> 2-Polyprenyl-6-hydroxyphenol. 2-Polyprenylphenol + NADPH + H+ + Oxygen <=> 2-Polyprenyl-6-hydroxyphenol + NADP+ + H2O (R08768, EC 1.14.13.240). Catalysed by 2-polyprenylphenol 6-hydroxylase: L3V59_02415.
5. 2-Polyprenyl-6-hydroxyphenol <=> 2-Polyprenyl-6-methoxyphenol. 2-Polyprenyl-6-hydroxyphenol + S-Adenosyl-L-methionine <=> 2-Polyprenyl-6-methoxyphenol + S-Adenosyl-L-homocysteine (R08769, EC 2.1.1.222). Catalysed by 2-polyprenyl-6-hydroxyphenyl methylase / 3-demethylubiquinone-9 3-methyltransferase: ubiG (L3V59_05155).
6. 2-Polyprenyl-6-methoxyphenol <=> 2-Methoxy-6-all-trans-polyprenyl-1,4-benzoquinol. 2-Polyprenyl-6-methoxyphenol + Oxygen <=> 2-Methoxy-6-all-trans-polyprenyl-1,4-benzoquinol + H2O (R12658, EC 1.14.13.-). Catalysed by 2-octaprenyl-6-methoxyphenol hydroxylase: L3V59_03310.
7. 2-Methoxy-6-all-trans-polyprenyl-1,4-benzoquinol <=> 5-Methoxy-2-methyl-3-(all-trans-polyprenyl)benzene-1,4-diol. S-Adenosyl-L-methionine + 2-Methoxy-6-all-trans-polyprenyl-1,4-benzoquinol <=> S-Adenosyl-L-homocysteine + 5-Methoxy-2-methyl-3-(all-trans-polyprenyl)benzene-1,4-diol (R09737, EC 2.1.1.201). Catalysed by demethylmenaquinone methyltransferase / 2-methoxy-6-polyprenyl-1,4-benzoquinol methylase: ubiE (L3V59_15675).
8. 5-Methoxy-2-methyl-3-(all-trans-polyprenyl)benzene-1,4-diol <=> 3-Demethylubiquinol. 5-Methoxy-2-methyl-3-(all-trans-polyprenyl)benzene-1,4-diol + Reduced acceptor + Oxygen <=> 3-Demethylubiquinol + Acceptor + H2O (R12067, EC 1.14.99.60). Catalysed by 3-demethoxyubiquinol 3-hydroxylase: coq7 (L3V59_02555).
9. 3-Demethylubiquinol <=> Ubiquinol. S-Adenosyl-L-methionine + 3-Demethylubiquinol <=> S-Adenosyl-L-homocysteine + Ubiquinol (R12657, EC 2.1.1.64). Catalysed by 2-polyprenyl-6-hydroxyphenyl methylase / 3-demethylubiquinone-9 3-methyltransferase: ubiG.

## Reaction sequence 17
1. ADP <=> dADP. dADP + Thioredoxin disulfide + H2O <=> Thioredoxin + ADP (R02017, EC 1.17.4.1). Catalysed by ribonucleoside-diphosphate reductase alpha chain: L3V59_02790; ribonucleoside-diphosphate reductase beta chain: L3V59_02795.
2. dADP <=> dATP. ATP + dADP <=> ADP + dATP (R01137, EC 2.7.4.6). Catalysed by nucleoside-diphosphate kinase: ndk (L3V59_10305).
3. New starting compound: GDP <=> dGDP. dGDP + Thioredoxin disulfide + H2O <=> GDP + Thioredoxin (R02019, EC 1.17.4.1). Catalysed by ribonucleoside-diphosphate reductase alpha chain: L3V59_02790; ribonucleoside-diphosphate reductase beta chain: L3V59_02795.
4. dGDP <=> dGTP. ATP + dGDP <=> ADP + dGTP (R01857, EC 2.7.4.6). Catalysed by nucleoside-diphosphate kinase: ndk.
5. New starting compound: CDP <=> dCDP. dCDP + Thioredoxin disulfide + H2O <=> Thioredoxin + CDP (R02024, EC 1.17.4.1). Catalysed by ribonucleoside-diphosphate reductase alpha chain: L3V59_02790; ribonucleoside-diphosphate reductase beta chain: L3V59_02795.
6. dCDP <=> dCTP. ATP + dCDP <=> ADP + dCTP (R02326, EC 2.7.4.6). Catalysed by nucleoside-diphosphate kinase: ndk.
7. New starting compound: UDP <=> dUDP. dUDP + Thioredoxin disulfide + H2O <=> Thioredoxin + UDP (R02018, EC 1.17.4.1). Catalysed by ribonucleoside-diphosphate reductase alpha chain: L3V59_02790; ribonucleoside-diphosphate reductase beta chain: L3V59_02795.
8. dUDP <=> dUTP. ATP + dUDP <=> ADP + dUTP (R02331, EC 2.7.4.6). Catalysed by nucleoside-diphosphate kinase: ndk.

## Reaction sequence 18
1. L-Aspartate <=> Iminoaspartate. L-Aspartate + Oxygen <=> Iminoaspartate + Hydrogen peroxide (R00481, EC 1.4.3.16). Catalysed by L-aspartate oxidase: nadB (L3V59_14475). Alternatively: L-Aspartate + NAD+ <=> Iminoaspartate + NADH + H+ (R07410, EC 1.4.1.21). Catalysed by aspartate dehydrogenase: L3V59_23485. Alternatively: L-Aspartate + NADP+ <=> Iminoaspartate + NADPH + H+ (R07407, EC 1.4.1.21). Catalysed by aspartate dehydrogenase: L3V59_23485.

Name of this pathway: Metabolic pathways - Burkholderia aenigmatica
KEGG pathway baen01100
